Exchange and demand reactions in an organism or community that the file does not name
Subsystem of PS_utrecht_gapfilled_RCH2-TRHL (NJPBioInfoProjects/bf768_final_project_psimiae_database), a genome-scale metabolic model of an organism or community that the file does not name. It holds 83 reactions.

Boundary reactions, cytosol, enters the system: RNA transcription.

Boundary reactions, extracellular space, both ways: CO2; Cl-; Co2+; Nitrate; Uracil; 4-Hydroxybenzoate; Succinate; D-Glucose; L-Cysteine; fe3; Phosphonate; L-Isoleucine; L-Lactate; L-Methionine; ocdca; L-Leucine; Myristic acid; BIOT; L-Threonine; L-Arabinose; Xylose; Na+; Glycine; Sulfate; D-Fructose; Niacin; Spermidine; Arsenate; NH3; L-Phenylalanine; Putrescine; L-Valine; Palmitate; Phosphate; Sucrose; O2; Enterobactin; Cbl; L-Tryptophan; Riboflavin; ABEE; Zn2+; Ca2+; L-Glutamate; Citrate; L-Aspartate; Cytosine; H2O; L-Glutamine; Pyridoxal; Heme; Acetate; L-Methionine S-oxide; L-methionine R-oxide; Mg; Fe-enterochlin; L-Asparagine; Nitrite; Thiamin; Arsenite; D-Ribose; PAN; L-Tyrosine; L-Lysine; 2-Oxoglutarate; Mn2+; L-Alanine; TRHL; L-Proline; Cu2+; Galactose; Allantoin; K+; D-Methionine; L-Serine; L-Histidine; L-Arginine; H+; S-Adenosyl-L-methionine; Methanol; Folate.

Boundary reactions, cytosol, leaves the system: Biomass.